# De Novo Triacylglycerol Biosynthesis TG(i-20:0/19:0/i-14:0) (SMP0107441, PW108482)

Organism: Rattus norvegicus
Category: Metabolic

## Description
A triglyceride (TG, triacylglycerol, TAG, or triacylglyceride) is an ester derived from glycerol and three fatty acids. Triglycerides are the main constituents of body fat in humans and other animals, as well as vegetable fat. They are also present in the blood to enable the bidirectional transference of adipose fat and blood glucose from the liver, and are a major component of human skin oils (Wikipedia). De novo biosynthesis of triglycerides is also known as the phosphatidic acid pathway, and it is mainly associated with the liver and adipose tissue. All membrane-localized enzymes are coloured dark green in the image. First, dihydroxyacetone phosphate (or glycerone phosphate) from glycolysis is used by the cytosolic enzyme glycerol-3-phosphate dehydrogenase [NAD(+)] to synthesize sn-glycerol 3-phosphate. Second, the mitochondrial outer membrane enzyme glycerol-3-phosphate acyltransferase esterifies an acyl-group to the sn-1 position of sn-glycerol 3-phosphate to form 1-acyl-sn-glycerol 3-phosphate (lysophosphatidic acid or LPA). The next three steps are localized to the endoplasmic reticulum membrane. The enzyme 1-acyl-sn-glycerol-3-phosphate acyltransferase converts LPA into phosphatidic acid (1,2-diacyl-sn-glycerol 3-phosphate) by esterifying an acyl-group to the sn-2 position of the glycerol backbone. Next, magnesium-dependent phosphatidate phosphatase catalyzes the conversion of phosphatidic acid into diacylglycerol. Last, the enzyme diacylglycerol O-acyltransferase synthesizes triacylglycerol from diacylglycerol and a fatty acyl-CoA.

## Reactions and transport
1. NADH + Dihydroxyacetone phosphate + Hydrogen Ion => NAD + Glycerol 3-phosphate; enzyme: Glycerol-3-phosphate dehydrogenase [NAD(+)], cytoplasmic (Gpd1l)
2. Isoeicosanoyl-CoA + Glycerol 3-phosphate => Coenzyme A + LPA(i-20:0/0:0); enzyme: Glycerol-3-phosphate acyltransferase 2, mitochondrial (Gpat2)
3. Transport: LPA(i-20:0/0:0) [Mitochondrial Outer Membrane] => LPA(i-20:0/0:0) [Endoplasmic Reticulum Membrane]
4. LPA(i-20:0/0:0) + Nonadecanoyl-CoA => Coenzyme A + PA(i-20:0/19:0); enzyme: 1-acylglycerol-3-phosphate O-acyltransferase 1
5. PA(i-20:0/19:0) + Water => DG(i-20:0/19:0/0:0) + Phosphate; enzyme: Lipin 2
6. DG(i-20:0/19:0/0:0) + Isotetradecanoyl-CoA => Coenzyme A + TG(i-20:0/19:0/i-14:0); enzyme: Diacylglycerol O-acyltransferase (Dgat1)

## Linked pathways
Glycolysis via Dihydroxyacetone phosphate

## Proteins
Glycerol-3-phosphate dehydrogenase [NAD(+)] (Gpd1l, D3ZAP9); Glycerol-3-phosphate acyltransferase 2, mitochondrial (Gpat2, D3ZI76); 1-acylglycerol-3-phosphate O-acyltransferase 1; Lipin 2; Diacylglycerol O-acyltransferase 1 (Dgat1, Q9ERM3)

## Metabolites
Coenzyme A; DG(i-20:0/19:0/0:0); Dihydroxyacetone phosphate; Glycerol 3-phosphate; Hydrogen Ion; Isoeicosanoyl-CoA; Isotetradecanoyl-CoA; LPA(i-20:0/0:0); NAD; NADH; Nonadecanoyl-CoA; PA(i-20:0/19:0); Phosphate; TG(i-20:0/19:0/i-14:0); Water